Results_151006_Anaerobic_0.25_iMM904_NADcorrected_1127_FTHFLm_g_m_n_c (tlawrence3/Tasmanian-Devil): Oxidative Phosphorylation
Organism: Saccharomyces cerevisiae S288C
5 reactions and 24 genes.
The model file names no subsystems; reactions are grouped by the subsystem or pathway that their identifiers have in BiGG, VMH, KEGG or MetaCyc, so a group may be only a fragment of its pathway.

reaction | equation | compartment | EC | gene rule | PMID
R_CYOR_u6m: Ubiquinol 6 cytochrome c reductase | Ubiquinol_6 → Ubiquinone_6 | mitochondrion | - | ((COB and COR1 and QCR7 and RIP1 and QCR6 and QCR9 and QCR10 and QCR8 and CYT1 and QCR2) and CYC7) or ((COB and COR1 and QCR7 and RIP1 and QCR6 and QCR9 and QCR10 and QCR8 and CYT1 and QCR2) and CYC1) | -
R_FDNG: Formate  dehydrogenase  cytosolicmitochondrial | Formate [cytosol] + Ubiquinone_6 [mitochondrion] → CO2 [cytosol] + Ubiquinol_6 [mitochondrion] | several | 1.2.2.1 | - | -
R_NADH2_u6m: NADH dehydrogenase  mitochondrial | Ubiquinone_6 → Ubiquinol_6 | mitochondrion | 1.6.99.3 | NDI1 or ACP1 | -
R_SUCD3_u6m: Succinate dehydrogenase  ubiquinone 6   mitochondrial | Ubiquinone_6 ⇌ Ubiquinol_6 | mitochondrion | 1.3.5.1 | (SDH4 and SDH3 and SDH1 and SDH2) or (SDH3 and SDH1 and SDH2 and SHH4) or (SDH4 and SDH1 and SDH2 and SHH3) or (SDH4 and SDH9 and SDH3 and SDH2) | -
R_TRDR: Thioredoxin reductase (NADPH) | Oxidized_thioredoxin → Reduced_thioredoxin | cytosol | 1.6.4.5, 1.8.1.9 | (TRR1 and TRR1) or TRX1 or (TRR1 and TRX2) | -

Genes: COB, COR1, QCR7, RIP1, QCR6, QCR9, QCR10, QCR8, CYT1, QCR2, CYC7, CYC1, NDI1, ACP1, SDH4, SDH3, SDH1, SDH2, SHH4, SHH3, SDH9, TRR1, TRX1, TRX2